thiamine formation from pyrithiamine and oxythiamine (yeast) in Ruminococcus sp.
Subsystem of Generated by homology with MetaCyc database (JunGeng/Microbiota-D3), a genome-scale metabolic model of Ruminococcus sp.. It holds 4 reactions and 2 genes.

1. hydroxyethylthiazole kinase (THIAZOLSYN3-RXN), EC 2.7.1.50
   ATP + 5-(2-hydroxyethyl)-4-methylthiazole → ADP + H+ + 4-methyl-5-(2-phosphooxyethyl)thiazole  (system)
   Genes: YP_007784131.1

2. TMP diphosphorylase;thiamine-phosphate diphosphorylase;thiamine monophosphate pyrophosphorylase;thiamine phosphate synthase (THI-P-SYN-RXN), EC 2.5.1.3
   4-amino-2-methyl-5-(diphosphooxymethyl)pyrimidine + H+ + 4-methyl-5-(2-phosphooxyethyl)thiazole → diphosphate + thiamine phosphate  (system)
   Genes: YP_007784130.1

3. HMP kinase;4-amino-2-methyl-5-hydroxymethylpyrimidine kinase;hydroxymethylpyrimidine (HMP) kinase (OHMETPYRKIN-RXN), EC 2.7.1.49
   ATP + 4-amino-2-methyl-5-pyrimidinemethanol → ADP + 4-amino-2-methyl-5-(phosphooxymethyl)pyrimidine + H+  (system)
   Genes: YP_007784130.1

4. 4-amino-2-methyl-5-phosphomethylpyrimidine kinase;HMP-P kinase;4-amino-2-methyl-5-hydroxymethylpyrimidine phosphate kinase;hydroxymethylpyrimidine phosphate (HMP-P) kinase (PYRIMSYN3-RXN), EC 2.7.4.7
   4-amino-2-methyl-5-(phosphooxymethyl)pyrimidine + ATP → ADP + 4-amino-2-methyl-5-(diphosphooxymethyl)pyrimidine  (system)
   Genes: YP_007784130.1